A KEGG organism pathway
Organism: Staphylococcus aureus subsp. aureus 71193 (MSSA) (Prokaryotes > Bacteria > Bacilli > Staphylococcus)
Genes are placed on KEGG's reference pathway by orthology. The organism may not use every step.

Reaction sequence 1 (genes listed for only part of it):
1) CO2 + D-Ribulose 1,5-bisphosphate => 3-Phospho-D-glycerate. Reaction R00024. No gene is listed for this step.
2) 3-Phospho-D-glycerate => 3-Phospho-D-glyceroyl phosphate. ATP + 3-Phospho-D-glycerate <=> ADP + 3-Phospho-D-glyceroyl phosphate (R01512, EC 2.7.2.3). Catalysed by phosphoglycerate kinase: ST398NM01_0852.
3) 3-Phospho-D-glyceroyl phosphate => D-Glyceraldehyde 3-phosphate. D-Glyceraldehyde 3-phosphate + Orthophosphate + NAD+ <=> 3-Phospho-D-glyceroyl phosphate + NADH + H+ (R01061, EC 1.2.1.12, 1.2.1.59). Catalysed by glyceraldehyde 3-phosphate dehydrogenase (phosphorylating): ST398NM01_0851; glyceraldehyde-3-phosphate dehydrogenase (NAD(P)+) (phosphorylating): ST398NM01_1741. Alternatively: D-Glyceraldehyde 3-phosphate + Orthophosphate + NADP+ <=> 3-Phospho-D-glyceroyl phosphate + NADPH + H+ (R01063, EC 1.2.1.59). Catalysed by glyceraldehyde-3-phosphate dehydrogenase (NAD(P)+) (phosphorylating): ST398NM01_1741.
4) D-Glyceraldehyde 3-phosphate <=> Glycerone phosphate (R01015, EC 5.3.1.1). Catalysed by triosephosphate isomerase (TIM): ST398NM01_0853.
5) D-Glyceraldehyde 3-phosphate + Glycerone phosphate => D-Fructose 1,6-bisphosphate. D-Fructose 1,6-bisphosphate <=> Glycerone phosphate + D-Glyceraldehyde 3-phosphate (R01068, EC 4.1.2.13). Catalysed by fructose-bisphosphate aldolase, class I: ST398NM01_2654; fructose-bisphosphate aldolase, class II: ST398NM01_2167.
6) D-Fructose 1,6-bisphosphate => D-Fructose 6-phosphate. D-Fructose 1,6-bisphosphate + H2O <=> D-Fructose 6-phosphate + Orthophosphate (R00762, EC 3.1.3.11). Catalysed by fructose-1,6-bisphosphatase III: ST398NM01_2568.
7) D-Fructose 6-phosphate + D-Glyceraldehyde 3-phosphate <=> D-Erythrose 4-phosphate + D-Xylulose 5-phosphate (R01067, EC 2.2.1.1). Catalysed by transketolase: ST398NM01_1344.
8) D-Erythrose 4-phosphate + Glycerone phosphate => Sedoheptulose 1,7-bisphosphate. Sedoheptulose 1,7-bisphosphate <=> Glycerone phosphate + D-Erythrose 4-phosphate (R01829, EC 4.1.2.13). Catalysed by fructose-bisphosphate aldolase, class I: ST398NM01_2654; fructose-bisphosphate aldolase, class II: ST398NM01_2167.
9) From the product of step 7: D-Erythrose 4-phosphate + D-Fructose 6-phosphate => Sedoheptulose 7-phosphate + D-Glyceraldehyde 3-phosphate. Sedoheptulose 7-phosphate + D-Glyceraldehyde 3-phosphate <=> D-Erythrose 4-phosphate + D-Fructose 6-phosphate (R08575, EC 2.2.1.2). Catalysed by transaldolase: ST398NM01_1832.
10) From the product of step 8: Sedoheptulose 1,7-bisphosphate => Sedoheptulose 7-phosphate. Reaction R01845. No gene is listed for this step.
11) Sedoheptulose 7-phosphate + D-Glyceraldehyde 3-phosphate <=> D-Ribose 5-phosphate + D-Xylulose 5-phosphate (R01641, EC 2.2.1.1). Catalysed by transketolase: ST398NM01_1344.
12) D-Ribose 5-phosphate <=> D-Ribulose 5-phosphate (R01056, EC 5.3.1.6). Catalysed by ribose 5-phosphate isomerase A: ST398NM01_2388.
13) From the product of step 11: D-Xylulose 5-phosphate => D-Ribulose 5-phosphate. D-Ribulose 5-phosphate <=> D-Xylulose 5-phosphate (R01529, EC 5.1.3.1). Catalysed by ribulose-phosphate 3-epimerase: ST398NM01_1221.
14) D-Ribulose 5-phosphate => D-Ribulose 1,5-bisphosphate. Reaction R01523. No gene is listed for this step.

Further reactions:
Oxaloacetate => Phosphoenolpyruvate. ATP + Oxaloacetate <=> ADP + Phosphoenolpyruvate + CO2 (R00341, EC 4.1.1.49). Catalysed by phosphoenolpyruvate carboxykinase (ATP): ST398NM01_1839.

This pathway is Carbon fixation in photosynthetic organisms - Staphylococcus aureus subsp. aureus 71193 (MSSA).
KEGG pathway sud00710
Class: Metabolism > Energy metabolism
